Cardiolipin Biosynthesis CL(11:0/19:0/i-20:0/a-25:0) (PW261646)

Organism: Mus musculus
Category: Metabolic
Propagated by homology from PW187146

Description
Cardiolipin (CL) is an important component of the inner mitochondrial membrane where it constitutes about 20% of the total lipid composition. It is essential for the optimal function of numerous enzymes that are involved in mitochondrial energy metabolism (Wikipedia). Cardiolipin biosynthesis occurs mainly in the mitochondria, but there also exists an alternative synthesis route for CDP-diacylglycerol that takes place in the endoplasmic reticulum. This second route may supplement this pathway. All membrane-localized enzymes are coloured dark green in the image. First, dihydroxyacetone phosphate (or glycerone phosphate) from glycolysis is used by the cytosolic enzyme glycerol-3-phosphate dehydrogenase [NAD(+)] to synthesize sn-glycerol 3-phosphate. Second, the mitochondrial outer membrane enzyme glycerol-3-phosphate acyltransferase esterifies an acyl-group to the sn-1 position of sn-glycerol 3-phosphate to form 1-acyl-sn-glycerol 3-phosphate (lysophosphatidic acid or LPA). Third, the enzyme 1-acyl-sn-glycerol-3-phosphate acyltransferase converts LPA into phosphatidic acid (PA or 1,2-diacyl-sn-glycerol 3-phosphate) by esterifying an acyl-group to the sn-2 position of the glycerol backbone. PA is then transferred to the inner mitochondrial membrane to continue cardiolipin synthesis. Fourth, magnesium-dependent phosphatidate cytidylyltransferase catalyzes the conversion of PA into CDP-diacylglycerol. Fifth, CDP-diacylglycerol--glycerol-3-phosphate 3-phosphatidyltransferase synthesizes phosphatidylglycerophosphate (PGP). Sixth, phosphatidylglycerophosphatase and protein-tyrosine phosphatase dephosphorylates PGP to form phosphatidylglycerol (PG). Last, cardiolipin synthase catalyzes the synthesis of cardiolipin by transferring a phosphatidyl group from a second CDP-diacylglycerol to PG. It requires a divalent metal cation cofactor.

Proteins
Glycerol-3-phosphate dehydrogenase [NAD(+)], cytoplasmic (Gpd1, P13707); Glycerol-3-phosphate dehydrogenase [NAD(+)], cytoplasmic (Gpd1, Q5DTS5); 1-Acyl-sn-glycerol-3-phosphate acyltransferase epsilon (Agpat5, Q9D1E8); 1-acyl-sn-glycerol-3-phosphate acyltransferase epsilon (Agpat5, Q8CGN6); Phosphatidate cytidylyltransferase 2 (Cds2, Q99L43); Phosphatidate cytidylyltransferase 2 (Cds2, Q6NSU1); CDP-diacylglycerol--glycerol-3-phosphate 3-phosphatidyltransferase, mitochondrial (Pgs1, Q8BHF7); CDP-diacylglycerol--glycerol-3-phosphate 3-phosphatidyltransferase, mitochondrial (Pgs1, Q8R4R7); Phosphatidylglycerophosphatase and protein-tyrosine phosphatase 1 (Ptpmt1, Q66GT5); Phosphatidylglycerophosphatase and protein-tyrosine phosphatase 1 (Ptpmt1, Q9D622); Glycerol-3-phosphate acyltransferase; Cardiolipin synthase

Genes in the diagram
Gpam, Crls1

Metabolites
CDP-DG(i-20:0/a-25:0); Coenzyme A; Cytidine monophosphate; Cytidine triphosphate; Dihydroxyacetone phosphate; Glycerol 3-phosphate; Hydrogen Ion; NAD; NADH; Nonadecanoyl-CoA; PG(16:0/16:0); Phosphate; Pyrophosphate; Undecanoyl-CoA; Water

Reactions among these elements
1. Dihydroxyacetone phosphate + NADH => Glycerol 3-phosphate + NAD; catalyst: Glycerol-3-phosphate dehydrogenase [NAD(+)], cytoplasmic (Gpd1)